# Cardiolipin Biosynthesis CL(16:0/18:1(9Z)/16:1(9Z)/18:1(11Z)) (SMP0092683, PW093704)

Organism: Rattus norvegicus
Category: Metabolite Pathway / Metabolic

## Summary
Cardiolipin (CL) is an important component of the inner mitochondrial membrane where it constitutes about 20% of the total lipid composition. It is essential for the optimal function of numerous enzymes that are involved in mitochondrial energy metabolism (Wikipedia). Cardiolipin biosynthesis occurs mainly in the mitochondria, but there also exists an alternative synthesis route for CDP-diacylglycerol that takes place in the endoplasmic reticulum. This second route may supplement this pathway. All membrane-localized enzymes are coloured dark green in the image. First, dihydroxyacetone phosphate (or glycerone phosphate) from glycolysis is used by the cytosolic enzyme glycerol-3-phosphate dehydrogenase [NAD(+)] to synthesize sn-glycerol 3-phosphate. Second, the mitochondrial outer membrane enzyme glycerol-3-phosphate acyltransferase esterifies an acyl-group to the sn-1 position of sn-glycerol 3-phosphate to form 1-acyl-sn-glycerol 3-phosphate (lysophosphatidic acid or LPA). Third, the enzyme 1-acyl-sn-glycerol-3-phosphate acyltransferase converts LPA into phosphatidic acid (PA or 1,2-diacyl-sn-glycerol 3-phosphate) by esterifying an acyl-group to the sn-2 position of the glycerol backbone. PA is then transferred to the inner mitochondrial membrane to continue cardiolipin synthesis. Fourth, magnesium-dependent phosphatidate cytidylyltransferase catalyzes the conversion of PA into CDP-diacylglycerol. Fifth, CDP-diacylglycerol--glycerol-3-phosphate 3-phosphatidyltransferase synthesizes phosphatidylglycerophosphate (PGP). Sixth, phosphatidylglycerophosphatase and protein-tyrosine phosphatase dephosphorylates PGP to form phosphatidylglycerol (PG). Last, cardiolipin synthase catalyzes the synthesis of cardiolipin by transferring a phosphatidyl group from a second CDP-diacylglycerol to PG. It requires a divalent metal cation cofactor.

## Reactions and transport
1. NADH + Dihydroxyacetone phosphate + Hydrogen Ion => NAD + Glycerol 3-phosphate; enzyme: Glycerol-3-phosphate dehydrogenase [NAD(+)], cytoplasmic (Gpd1l)
2. Palmityl-CoA + Glycerol 3-phosphate => Coenzyme A + LPA(16:0/0:0); enzyme: Glycerol-3-phosphate acyltransferase 2, mitochondrial (Gpat2)
3. Oleoyl-CoA + LPA(16:0/0:0) => Coenzyme A + PA(16:0/18:1(9Z)); enzyme: 1-acylglycerol-3-phosphate O-acyltransferase 1
4. Transport: PA(16:0/18:1(9Z)) [Mitochondrial Outer Membrane] => PA(16:0/18:1(9Z)) [Mitochondrial Inner Membrane]
5. PA(16:0/18:1(9Z)) + Cytidine triphosphate => CDP-DG(16:0/18:1(9Z)) + Pyrophosphate; enzyme: Phosphatidate cytidylyltransferase (Cds2); EC 2.7.7.41
6. CDP-DG(16:0/18:1(9Z)) + Glycerol 3-phosphate => Cytidine monophosphate + PGP(16:0/18:1(9Z)); enzyme: CDP-diacylglycerol--glycerol-3-phosphate 3-phosphatidyltransferase (Pgs1); EC 2.7.8.5
7. Water + PGP(16:0/18:1(9Z)) => PG(16:0/18:1(9Z)) + Phosphate; enzyme: Phosphatidylglycerophosphatase and protein-tyrosine phosphatase 1 (Ptpmt1)
8. CDP-DG(16:1(9Z)/18:1(11Z)) + PG(16:0/18:1(9Z)) => Cytidine monophosphate + CL(16:0/18:1(9Z)/16:1(9Z)/18:1(11Z)); enzyme: Cardiolipin synthase (CMP-forming) (Crls1)

## Linked pathways
Glycolysis via Dihydroxyacetone phosphate

## Proteins
Phosphatidate cytidylyltransferase (Cds2, G3V8W2); Phosphatidylglycerophosphatase and protein-tyrosine phosphatase 1 (Ptpmt1, G3V7B6); CDP-diacylglycerol--glycerol-3-phosphate 3-phosphatidyltransferase (Pgs1, D4A5W8); Cardiolipin synthase (CMP-forming) (Crls1, Q5U2V5); Glycerol-3-phosphate dehydrogenase [NAD(+)] (Gpd1l, D3ZAP9); Glycerol-3-phosphate acyltransferase 2, mitochondrial (Gpat2, D3ZI76); 1-acylglycerol-3-phosphate O-acyltransferase 1

## Metabolites
CDP-DG(16:0/18:1(9Z)); CDP-DG(16:1(9Z)/18:1(11Z)); CL(16:0/18:1(9Z)/16:1(9Z)/18:1(11Z)); Coenzyme A; Cytidine monophosphate; Cytidine triphosphate; Dihydroxyacetone phosphate; Glycerol 3-phosphate; Hydrogen Ion; LPA(16:0/0:0); NAD; NADH; Oleoyl-CoA; PA(16:0/18:1(9Z)); PG(16:0/18:1(9Z)); PGP(16:0/18:1(9Z)); Palmityl-CoA; Phosphate; Pyrophosphate; Water

## References
PMID 15057822, PMID 22673903, PMID 15489334, PMID 15632090